AGORA2 Bacillus cereus BDRD Cer4: Nucleotide salvage pathway
Organism: Bacillus cereus BDRD Cer4
4 reactions and 7 genes.

- Adenine + 5-Phospho-alpha-D-ribose 1-diphosphate => AMP + Diphosphate in the cytosol. Adenine Phosphoribosyltransferase (EC 2.4.2.7, 2.4.2.8), encoded by BCERE0015_RS21170 or WP_000346215.1. Rhea 16612; KEGG R00190; MetaNetX MNXR95482.
- Guanine + 5-Phospho-alpha-D-ribose 1-diphosphate => GMP + Diphosphate in the cytosol. Guanine Phosphoribosyltransferase (EC 2.4.2.22, 2.4.2.7, 2.4.2.8), encoded by BCERE0015_RS00160 or BCERE0015_RS23440. Rhea 25427; KEGG R01229; MetaNetX MNXR100409.
- Hypoxanthine + 5-Phospho-alpha-D-ribose 1-diphosphate => IMP + Diphosphate in the cytosol. Hypoxanthine Phosphoribosyltransferase (Hypoxanthine) (EC 2.4.2.8), encoded by BCERE0015_RS23440 or BCERE0015_RS00160. Rhea 17976; KEGG R01132; MetaNetX MNXR100752.
- 5-Phospho-alpha-D-ribose 1-diphosphate + uracil => Diphosphate + UMP in the cytosol. uracil phosphoribosyltransferase (EC 2.4.2.9), encoded by BCERE0015_RS18110 and (WP_000517539.1 or BCERE0015_RS18110 or BCERE0015_RS25835). KEGG R00966; MetaNetX MNXR105142.

Genes: BCERE0015_RS21170, WP_000346215.1, BCERE0015_RS00160, BCERE0015_RS23440, BCERE0015_RS18110, WP_000517539.1, BCERE0015_RS25835